A KEGG organism pathway
Organism: Pseudomonas benzenivorans (Prokaryotes > Bacteria > other Gammaproteobacteria > Pseudomonas)
The steps and any description are KEGG's general ones. This genome's genes are matched to them by orthology.
Only part of this genome's gene assignments is listed here. (part 1 of 2)

[Reaction sequence 1 (genes listed for only part of it)]
1) Pyruvate <=> (S)-2-Acetolactate. (S)-2-Acetolactate + CO2 <=> 2 Pyruvate (R00226, EC 2.2.1.6). Catalysed by acetolactate synthase I/III small subunit: ilvN (SBP02_03765).
2) (S)-2-Acetolactate <=> 3-Hydroxy-3-methyl-2-oxobutanoic acid (R05071, EC 1.1.1.86). Catalysed by ketol-acid reductoisomerase: ilvC (SBP02_03775).
3) 3-Hydroxy-3-methyl-2-oxobutanoic acid <=> (R)-2,3-Dihydroxy-3-methylbutanoate. (R)-2,3-Dihydroxy-3-methylbutanoate + NADP+ <=> 3-Hydroxy-3-methyl-2-oxobutanoic acid + NADPH + H+ (R04440, EC 1.1.1.86). Catalysed by ketol-acid reductoisomerase: ilvC.
Alternative to steps 2-3: (S)-2-Acetolactate => (R)-2,3-Dihydroxy-3-methylbutanoate. (R)-2,3-Dihydroxy-3-methylbutanoate + NADP+ <=> (S)-2-Acetolactate + NADPH + H+ (R04439, EC 1.1.1.86). Catalysed by ketol-acid reductoisomerase: ilvC.
4) (R)-2,3-Dihydroxy-3-methylbutanoate <=> 3-Methyl-2-oxobutanoic acid. (R)-2,3-Dihydroxy-3-methylbutanoate <=> 3-Methyl-2-oxobutanoic acid + H2O (R04441, EC 4.2.1.9). Catalysed by dihydroxy-acid dehydratase: ilvD (SBP02_19580).
5) 3-Methyl-2-oxobutanoic acid <=> L-Valine. Reaction R01214.
6) New starting compound: 2-Oxobutanoate <=> (S)-2-Aceto-2-hydroxybutanoate. Pyruvate + 2-Oxobutanoate <=> (S)-2-Aceto-2-hydroxybutanoate + CO2 (R08648, EC 2.2.1.6). Catalysed by acetolactate synthase I/III small subunit: ilvN.
7) (S)-2-Aceto-2-hydroxybutanoate <=> (R)-3-Hydroxy-3-methyl-2-oxopentanoate (R05069, EC 1.1.1.86). Catalysed by ketol-acid reductoisomerase: ilvC.
8) (R)-3-Hydroxy-3-methyl-2-oxopentanoate <=> (R)-2,3-Dihydroxy-3-methylpentanoate. (R)-2,3-Dihydroxy-3-methylpentanoate + NADP+ <=> (R)-3-Hydroxy-3-methyl-2-oxopentanoate + NADPH + H+ (R05068, EC 1.1.1.86). Catalysed by ketol-acid reductoisomerase: ilvC.
9) (R)-2,3-Dihydroxy-3-methylpentanoate <=> (S)-3-Methyl-2-oxopentanoic acid. (R)-2,3-Dihydroxy-3-methylpentanoate <=> (S)-3-Methyl-2-oxopentanoic acid + H2O (R05070, EC 4.2.1.9). Catalysed by dihydroxy-acid dehydratase: ilvD.
10) (S)-3-Methyl-2-oxopentanoic acid <=> L-Isoleucine. Reaction R02199.

[Reaction sequence 2 (genes listed for only part of it)]
1) 5-Phospho-alpha-D-ribose 1-diphosphate <=> 1-(5-Phospho-D-ribosyl)-ATP. 1-(5-Phospho-D-ribosyl)-ATP + Diphosphate <=> ATP + 5-Phospho-alpha-D-ribose 1-diphosphate (R01071, EC 2.4.2.17). Catalysed by ATP phosphoribosyltransferase: hisG (SBP02_16305).
2) 1-(5-Phospho-D-ribosyl)-ATP <=> Phosphoribosyl-AMP. Reaction R04035.
3) Phosphoribosyl-AMP <=> 5-(5-Phospho-D-ribosylaminoformimino)-1-(5-phosphoribosyl)-imidazole-4-carboxamide. Phosphoribosyl-AMP + H2O <=> 5-(5-Phospho-D-ribosylaminoformimino)-1-(5-phosphoribosyl)-imidazole-4-carboxamide (R04037, EC 3.5.4.19). Catalysed by phosphoribosyl-AMP cyclohydrolase: hisI (SBP02_01970).
4) 5-(5-Phospho-D-ribosylaminoformimino)-1-(5-phosphoribosyl)-imidazole-4-carboxamide <=> N-(5'-Phospho-D-1'-ribulosylformimino)-5-amino-1-(5''-phospho-D-ribosyl)-4-imidazolecarboxamide (R04640, EC 5.3.1.16). Catalysed by phosphoribosylformimino-5-aminoimidazole carboxamide ribotide isomerase: hisA (SBP02_01740).
5) N-(5'-Phospho-D-1'-ribulosylformimino)-5-amino-1-(5''-phospho-D-ribosyl)-4-imidazolecarboxamide <=> D-erythro-1-(Imidazol-4-yl)glycerol 3-phosphate. N-(5'-Phospho-D-1'-ribulosylformimino)-5-amino-1-(5''-phospho-D-ribosyl)-4-imidazolecarboxamide + L-Glutamine <=> D-erythro-1-(Imidazol-4-yl)glycerol 3-phosphate + 1-(5'-Phosphoribosyl)-5-amino-4-imidazolecarboxamide + L-Glutamate (R04558, EC 4.3.2.10). Catalysed by imidazole glycerol-phosphate synthase subunit HisF: hisF (SBP02_01745); imidazole glycerol-phosphate synthase subunit HisH: hisH (SBP02_01730).
6) D-erythro-1-(Imidazol-4-yl)glycerol 3-phosphate <=> 3-(Imidazol-4-yl)-2-oxopropyl phosphate. D-erythro-1-(Imidazol-4-yl)glycerol 3-phosphate <=> 3-(Imidazol-4-yl)-2-oxopropyl phosphate + H2O (R03457, EC 4.2.1.19). Catalysed by imidazoleglycerol-phosphate dehydratase: hisB (SBP02_01725).
7) 3-(Imidazol-4-yl)-2-oxopropyl phosphate <=> L-Histidinol phosphate. L-Histidinol phosphate + 2-Oxoglutarate <=> 3-(Imidazol-4-yl)-2-oxopropyl phosphate + L-Glutamate (R03243, EC 2.6.1.9). Catalysed by histidinol-phosphate aminotransferase: hisC (SBP02_08440), hisC (SBP02_16295).
8) L-Histidinol phosphate <=> L-Histidinol. Reaction R03013.
9) L-Histidinol <=> L-Histidinal. L-Histidinol + NAD+ <=> L-Histidinal + NADH + H+ (R03012, EC 1.1.1.23). Catalysed by histidinol dehydrogenase: hisD (SBP02_16300).
10) L-Histidinal <=> L-Histidine. L-Histidinal + H2O + NAD+ <=> L-Histidine + NADH + H+ (R01163, EC 1.1.1.23). Catalysed by histidinol dehydrogenase: hisD.

[Reaction sequence 3 (genes listed for only part of it)]
1) L-Glutamate <=> L-Glutamyl-tRNA(Glu). tRNA(Glu) + L-Glutamate + ATP <=> L-Glutamyl-tRNA(Glu) + Diphosphate + AMP (R05578, EC 6.1.1.17). Catalysed by glutamyl-tRNA synthetase: gltX (SBP02_07820).
2) L-Glutamyl-tRNA(Glu) <=> (S)-4-Amino-5-oxopentanoate. L-Glutamyl-tRNA(Glu) + NADPH + H+ <=> (S)-4-Amino-5-oxopentanoate + tRNA(Glu) + NADP+ (R04109, EC 1.2.1.70). Catalysed by glutamyl-tRNA reductase: hemA (SBP02_03970).
3) (S)-4-Amino-5-oxopentanoate <=> 5-Aminolevulinate. Reaction R02272.
4) 5-Aminolevulinate <=> Porphobilinogen. 2 5-Aminolevulinate <=> Porphobilinogen + 2 H2O (R00036, EC 4.2.1.24). Catalysed by porphobilinogen synthase: hemB (SBP02_01120).
5) Porphobilinogen <=> Hydroxymethylbilane. 4 Porphobilinogen + H2O <=> Hydroxymethylbilane + 4 Ammonia (R00084, EC 2.5.1.61). Catalysed by hydroxymethylbilane synthase: hemC (SBP02_01040).
6) Hydroxymethylbilane <=> Uroporphyrinogen III. Reaction R03165.
7) Uroporphyrinogen III <=> Coproporphyrinogen III. Uroporphyrinogen III <=> Coproporphyrinogen III + 4 CO2 (R03197, EC 4.1.1.37). Catalysed by uroporphyrinogen decarboxylase: hemE (SBP02_02130).
8) Coproporphyrinogen III <=> Protoporphyrinogen IX. Coproporphyrinogen III + Oxygen <=> Protoporphyrinogen IX + 2 CO2 + 2 H2O (R03220, EC 1.3.3.3). Catalysed by coproporphyrinogen III oxidase: hemF (SBP02_20575). Alternatively: Coproporphyrinogen III + 2 S-Adenosyl-L-methionine <=> Protoporphyrinogen IX + 2 CO2 + 2 L-Methionine + 2 5'-Deoxyadenosine (R06895, EC 1.3.98.3). Catalysed by oxygen-independent coproporphyrinogen III oxidase: hemN (SBP02_09470).
9) Protoporphyrinogen IX => Protoporphyrin. Protoporphyrinogen IX + 3 Acceptor <=> Protoporphyrin + 3 Reduced acceptor (R12605, EC 1.3.99.-). Catalysed by protoporphyrinogen IX oxidase: hemJ (SBP02_18145).
10) Protoporphyrin <=> Heme. Protoporphyrin + Fe2+ <=> Heme + 2 H+ (R00310, EC 4.98.1.1). Catalysed by protoporphyrin/coproporphyrin ferrochelatase: hemH (SBP02_04065).

[Reaction sequence 4 (genes listed for only part of it)]
1) Chorismate <=> 4-Hydroxybenzoate. Reaction R01302.
2) 4-Hydroxybenzoate + all-trans-Polyprenyl diphosphate <=> 4-Hydroxy-3-polyprenylbenzoate. all-trans-Polyprenyl diphosphate + 4-Hydroxybenzoate <=> 4-Hydroxy-3-polyprenylbenzoate + Diphosphate (R05000, EC 2.5.1.39). Catalysed by 4-hydroxybenzoate polyprenyltransferase: ubiA (SBP02_00675).
3) 4-Hydroxy-3-polyprenylbenzoate <=> 2-Polyprenylphenol. 2-Polyprenylphenol + CO2 <=> 4-Hydroxy-3-polyprenylbenzoate (R04985, EC 4.1.1.98). Catalysed by 4-hydroxy-3-polyprenylbenzoate decarboxylase: ubiD (SBP02_01145); flavin prenyltransferase: ubiX (SBP02_17590).
4) 2-Polyprenylphenol <=> 2-Polyprenyl-6-hydroxyphenol. Reaction R08768.
5) 2-Polyprenyl-6-hydroxyphenol <=> 2-Polyprenyl-6-methoxyphenol. 2-Polyprenyl-6-hydroxyphenol + S-Adenosyl-L-methionine <=> 2-Polyprenyl-6-methoxyphenol + S-Adenosyl-L-homocysteine (R08769, EC 2.1.1.222). Catalysed by 2-polyprenyl-6-hydroxyphenyl methylase / 3-demethylubiquinone-9 3-methyltransferase: ubiG (SBP02_08410).
6) 2-Polyprenyl-6-methoxyphenol <=> 2-Methoxy-6-all-trans-polyprenyl-1,4-benzoquinol. 2-Polyprenyl-6-methoxyphenol + Oxygen <=> 2-Methoxy-6-all-trans-polyprenyl-1,4-benzoquinol + H2O (R12658, EC 1.14.13.-). Catalysed by 2-octaprenyl-6-methoxyphenol hydroxylase: ubiH (SBP02_01205).
7) 2-Methoxy-6-all-trans-polyprenyl-1,4-benzoquinol <=> 5-Methoxy-2-methyl-3-(all-trans-polyprenyl)benzene-1,4-diol. S-Adenosyl-L-methionine + 2-Methoxy-6-all-trans-polyprenyl-1,4-benzoquinol <=> S-Adenosyl-L-homocysteine + 5-Methoxy-2-methyl-3-(all-trans-polyprenyl)benzene-1,4-diol (R09737, EC 2.1.1.201). Catalysed by demethylmenaquinone methyltransferase / 2-methoxy-6-polyprenyl-1,4-benzoquinol methylase: ubiE (SBP02_01985).
8) 5-Methoxy-2-methyl-3-(all-trans-polyprenyl)benzene-1,4-diol <=> 3-Demethylubiquinol. Reaction R12067.
9) 3-Demethylubiquinol <=> Ubiquinol. S-Adenosyl-L-methionine + 3-Demethylubiquinol <=> S-Adenosyl-L-homocysteine + Ubiquinol (R12657, EC 2.1.1.64). Catalysed by 2-polyprenyl-6-hydroxyphenyl methylase / 3-demethylubiquinone-9 3-methyltransferase: ubiG.

[Reaction sequence 5 (genes listed for only part of it)]
1) Phosphoenolpyruvate + D-Erythrose 4-phosphate <=> 2-Dehydro-3-deoxy-D-arabino-heptonate 7-phosphate. Reaction R01826.
2) 2-Dehydro-3-deoxy-D-arabino-heptonate 7-phosphate <=> 3-Dehydroquinate. 2-Dehydro-3-deoxy-D-arabino-heptonate 7-phosphate <=> 3-Dehydroquinate + Orthophosphate (R03083, EC 4.2.3.4). Catalysed by 3-dehydroquinate synthase: aroB (SBP02_02110).
3) 3-Dehydroquinate <=> 3-Dehydroshikimate. 3-Dehydroquinate <=> 3-Dehydroshikimate + H2O (R03084, EC 4.2.1.10). Catalysed by 3-dehydroquinate dehydratase II: aroQ (SBP02_02810).
4) 3-Dehydroshikimate <=> Shikimate. Shikimate + NADP+ <=> 3-Dehydroshikimate + NADPH + H+ (R02413, EC 1.1.1.25). Catalysed by shikimate dehydrogenase: aroE (SBP02_20570).
5) Shikimate <=> Shikimate 3-phosphate. ATP + Shikimate <=> ADP + Shikimate 3-phosphate (R02412, EC 2.7.1.71). Catalysed by shikimate kinase: aroK (SBP02_02105).
6) Shikimate 3-phosphate <=> 5-O-(1-Carboxyvinyl)-3-phosphoshikimate. Reaction R03460.
7) 5-O-(1-Carboxyvinyl)-3-phosphoshikimate <=> Chorismate. 5-O-(1-Carboxyvinyl)-3-phosphoshikimate <=> Chorismate + Orthophosphate (R01714, EC 4.2.3.5). Catalysed by chorismate synthase: aroC (SBP02_12240).

[Reaction sequence 6 (genes listed for only part of it)]
1) GTP <=> 2,5-Diamino-6-(5-phospho-D-ribosylamino)pyrimidin-4(3H)-one. GTP + 4 H2O <=> Formate + 2,5-Diamino-6-(5-phospho-D-ribosylamino)pyrimidin-4(3H)-one + 2 Orthophosphate (R00425, EC 3.5.4.25). Catalysed by GTP cyclohydrolase II: ribA (SBP02_01355), ribA (SBP02_17655); 3,4-dihydroxy 2-butanone 4-phosphate synthase / GTP cyclohydrolase II: ribBA (SBP02_02990), ribBA (SBP02_17690).
2) 2,5-Diamino-6-(5-phospho-D-ribosylamino)pyrimidin-4(3H)-one <=> 5-Amino-6-(5'-phosphoribosylamino)uracil. 2,5-Diamino-6-(5-phospho-D-ribosylamino)pyrimidin-4(3H)-one + H2O <=> 5-Amino-6-(5'-phosphoribosylamino)uracil + Ammonia (R03459, EC 3.5.4.26). Catalysed by diaminohydroxyphosphoribosylaminopyrimidine deaminase / 5-amino-6-(5-phosphoribosylamino)uracil reductase: ribD (SBP02_01365), ribD (SBP02_17700).
3) 5-Amino-6-(5'-phosphoribosylamino)uracil <=> 5-Amino-6-(5'-phospho-D-ribitylamino)uracil. 5-Amino-6-(5'-phospho-D-ribitylamino)uracil + NADP+ <=> 5-Amino-6-(5'-phosphoribosylamino)uracil + NADPH + H+ (R03458, EC 1.1.1.193). Catalysed by diaminohydroxyphosphoribosylaminopyrimidine deaminase / 5-amino-6-(5-phosphoribosylamino)uracil reductase: ribD.
4) 5-Amino-6-(5'-phospho-D-ribitylamino)uracil <=> 5-Amino-6-(1-D-ribitylamino)uracil. Reaction R07280.
5) New starting compound: D-Ribulose 5-phosphate <=> L-3,4-Dihydroxybutan-2-one 4-phosphate. D-Ribulose 5-phosphate <=> L-3,4-Dihydroxybutan-2-one 4-phosphate + Formate (R07281, EC 4.1.99.12). Catalysed by 3,4-dihydroxy 2-butanone 4-phosphate synthase / GTP cyclohydrolase II: ribBA.
6) 5-Amino-6-(1-D-ribitylamino)uracil + L-3,4-Dihydroxybutan-2-one 4-phosphate <=> 6,7-Dimethyl-8-(D-ribityl)lumazine. 5-Amino-6-(1-D-ribitylamino)uracil + L-3,4-Dihydroxybutan-2-one 4-phosphate <=> 6,7-Dimethyl-8-(D-ribityl)lumazine + 2 H2O + Orthophosphate (R04457, EC 2.5.1.78). Catalysed by 6,7-dimethyl-8-ribityllumazine synthase: ribE (SBP02_17685).
7) 6,7-Dimethyl-8-(D-ribityl)lumazine <=> Riboflavin. Reaction R00066.
8) Riboflavin <=> FMN. Reaction R00549.
9) FMN <=> FAD. Reaction R00161.

[Reaction sequence 7 (genes listed for only part of it)]
1) Chorismate <=> Anthranilate. Chorismate + Ammonia <=> Anthranilate + Pyruvate + H2O (R00985, EC 4.1.3.27). Catalysed by anthranilate synthase component I: trpE (SBP02_18210). Alternatively: Chorismate + L-Glutamine <=> Anthranilate + Pyruvate + L-Glutamate (R00986, EC 4.1.3.27). Catalysed by anthranilate synthase component I: trpE.
2) Anthranilate <=> N-(5-Phospho-D-ribosyl)anthranilate. Reaction R01073.
3) N-(5-Phospho-D-ribosyl)anthranilate <=> 1-(2-Carboxyphenylamino)-1-deoxy-D-ribulose 5-phosphate. Reaction R03509.
4) 1-(2-Carboxyphenylamino)-1-deoxy-D-ribulose 5-phosphate <=> Indoleglycerol phosphate. 1-(2-Carboxyphenylamino)-1-deoxy-D-ribulose 5-phosphate <=> Indoleglycerol phosphate + CO2 + H2O (R03508, EC 4.1.1.48). Catalysed by indole-3-glycerol phosphate synthase: trpC (SBP02_18195).
5) Indoleglycerol phosphate <=> L-Tryptophan. L-Serine + Indoleglycerol phosphate <=> L-Tryptophan + D-Glyceraldehyde 3-phosphate + H2O (R02722, EC 4.2.1.20). Catalysed by tryptophan synthase alpha chain: trpA (SBP02_20515).

[Reaction sequence 8 (genes listed for only part of it)]
1) Acetyl-CoA + Oxaloacetate <=> Citrate. Citrate + CoA <=> Acetyl-CoA + H2O + Oxaloacetate (R00351, EC 2.3.3.1, 2.3.3.5). Catalysed by citrate synthase: gltA (SBP02_09650); 2-methylcitrate synthase: prpC (SBP02_11295).
2) Citrate <=> cis-Aconitate. Citrate <=> cis-Aconitate + H2O (R01325, EC 4.2.1.3). Catalysed by aconitate hydratase 2 / 2-methylisocitrate dehydratase: acnB (SBP02_11155); aconitate hydratase A / 2-methylisocitrate dehydratase: acnA (SBP02_09560).
3) cis-Aconitate <=> Isocitrate. Isocitrate <=> cis-Aconitate + H2O (R01900, EC 4.2.1.3). Catalysed by aconitate hydratase 2 / 2-methylisocitrate dehydratase: acnB; aconitate hydratase A / 2-methylisocitrate dehydratase: acnA.
4) Isocitrate <=> Glyoxylate. Reaction R00479.
5) Acetyl-CoA + Glyoxylate <=> (S)-Malate. (S)-Malate + CoA <=> Acetyl-CoA + H2O + Glyoxylate (R00472, EC 2.3.3.9). Catalysed by malate synthase: SBP02_18735.
6) (S)-Malate <=> Oxaloacetate. Reaction R00342.

[Reaction sequence 9]
1) Chorismate <=> Prephenate (R01715, EC 5.4.99.5). Catalysed by chorismate mutase / prephenate dehydratase: pheA (SBP02_08435).
2) Prephenate <=> Phenylpyruvate. Prephenate <=> Phenylpyruvate + H2O + CO2 (R01373, EC 4.2.1.51). Catalysed by chorismate mutase / prephenate dehydratase: pheA.
3) Phenylpyruvate <=> L-Phenylalanine. L-Phenylalanine + 2-Oxoglutarate <=> Phenylpyruvate + L-Glutamate (R00694, EC 2.6.1.9). Catalysed by histidinol-phosphate aminotransferase: hisC.

[Reaction sequence 10 (genes listed for only part of it)]
1) 3-Methyl-2-oxobutanoic acid + Acetyl-CoA <=> alpha-Isopropylmalate. Reaction R01213.
2) alpha-Isopropylmalate <=> (2R,3S)-3-Isopropylmalate. alpha-Isopropylmalate <=> 2-Isopropylmaleate + H2O (R03968, EC 4.2.1.33). Catalysed by 3-isopropylmalate/(R)-2-methylmalate dehydratase large subunit: leuC (SBP02_07885); 3-isopropylmalate/(R)-2-methylmalate dehydratase small subunit: leuD (SBP02_07890). Then: (2R,3S)-3-Isopropylmalate <=> 2-Isopropylmaleate + H2O (R04001, EC 4.2.1.33). Catalysed by 3-isopropylmalate/(R)-2-methylmalate dehydratase large subunit: leuC; 3-isopropylmalate/(R)-2-methylmalate dehydratase small subunit: leuD.
3) (2R,3S)-3-Isopropylmalate => 4-Methyl-2-oxopentanoate. (2R,3S)-3-Isopropylmalate + NAD+ <=> (2S)-2-Isopropyl-3-oxosuccinate + NADH + H+ (R04426, EC 1.1.1.85). Catalysed by 3-isopropylmalate dehydrogenase: leuB (SBP02_07895). Then: 4-Methyl-2-oxopentanoate + CO2 <=> (2S)-2-Isopropyl-3-oxosuccinate (R01652). Non-enzymatic.

[Reaction sequence 11 (genes listed for only part of it)]
1) D-Glucose 1-phosphate <=> dTDP-glucose. dTTP + D-Glucose 1-phosphate <=> Diphosphate + dTDP-glucose (R02328, EC 2.7.7.24). Catalysed by glucose-1-phosphate thymidylyltransferase: rfbA (SBP02_01655).
2) dTDP-glucose <=> dTDP-4-oxo-6-deoxy-D-glucose. dTDP-glucose <=> dTDP-4-oxo-6-deoxy-D-glucose + H2O (R06513, EC 4.2.1.46). Catalysed by dTDP-glucose 4,6-dehydratase: rfbB (SBP02_01660).
3) dTDP-4-oxo-6-deoxy-D-glucose <=> dTDP-4-dehydro-beta-L-rhamnose (R06514, EC 5.1.3.13). Catalysed by dTDP-4-dehydrorhamnose 3,5-epimerase: rfbC (SBP02_01650).
4) dTDP-4-dehydro-beta-L-rhamnose <=> dTDP-L-rhamnose. Reaction R02777.

[Reaction sequence 12 (genes listed for only part of it)]
1) D-Glyceraldehyde 3-phosphate + Pyruvate <=> 1-Deoxy-D-xylulose 5-phosphate. Pyruvate + D-Glyceraldehyde 3-phosphate <=> 1-Deoxy-D-xylulose 5-phosphate + CO2 (R05636, EC 2.2.1.7). Catalysed by 1-deoxy-D-xylulose-5-phosphate synthase: dxs (SBP02_17635).
2) 1-Deoxy-D-xylulose 5-phosphate <=> 2-C-Methyl-D-erythritol 4-phosphate. 2-C-Methyl-D-erythritol 4-phosphate + NADP+ <=> 1-Deoxy-D-xylulose 5-phosphate + NADPH + H+ (R05688, EC 1.1.1.267). Catalysed by 1-deoxy-D-xylulose-5-phosphate reductoisomerase: ispC (SBP02_14860).
3) 2-C-Methyl-D-erythritol 4-phosphate <=> 4-(Cytidine 5'-diphospho)-2-C-methyl-D-erythritol. 2-C-Methyl-D-erythritol 4-phosphate + CTP <=> 4-(Cytidine 5'-diphospho)-2-C-methyl-D-erythritol + Diphosphate (R05633, EC 2.7.7.60). Catalysed by 2-C-methyl-D-erythritol 4-phosphate cytidylyltransferase: ispD (SBP02_14780).
4) 4-(Cytidine 5'-diphospho)-2-C-methyl-D-erythritol <=> 2-Phospho-4-(cytidine 5'-diphospho)-2-C-methyl-D-erythritol. 4-(Cytidine 5'-diphospho)-2-C-methyl-D-erythritol + ATP <=> 2-Phospho-4-(cytidine 5'-diphospho)-2-C-methyl-D-erythritol + ADP (R05634, EC 2.7.1.148). Catalysed by 4-diphosphocytidyl-2-C-methyl-D-erythritol kinase: ispE (SBP02_03955).
5) 2-Phospho-4-(cytidine 5'-diphospho)-2-C-methyl-D-erythritol <=> 2-C-Methyl-D-erythritol 2,4-cyclodiphosphate. 2-Phospho-4-(cytidine 5'-diphospho)-2-C-methyl-D-erythritol <=> 2-C-Methyl-D-erythritol 2,4-cyclodiphosphate + CMP (R05637, EC 4.6.1.12). Catalysed by 2-C-methyl-D-erythritol 2,4-cyclodiphosphate synthase: ispF (SBP02_14760).
6) 2-C-Methyl-D-erythritol 2,4-cyclodiphosphate <=> 1-Hydroxy-2-methyl-2-butenyl 4-diphosphate. 2-C-Methyl-D-erythritol 2,4-cyclodiphosphate + 2 Reduced ferredoxin <=> 1-Hydroxy-2-methyl-2-butenyl 4-diphosphate + H2O + 2 Oxidized ferredoxin (R08689, EC 1.17.7.1). Catalysed by (E)-4-hydroxy-3-methylbut-2-enyl-diphosphate synthase: ispG (SBP02_04620). Alternatively: 1-Hydroxy-2-methyl-2-butenyl 4-diphosphate + H2O + Oxidized flavodoxin <=> 2-C-Methyl-D-erythritol 2,4-cyclodiphosphate + Reduced flavodoxin (R10859, EC 1.17.7.3). Catalysed by (E)-4-hydroxy-3-methylbut-2-enyl-diphosphate synthase: ispG.
7) 1-Hydroxy-2-methyl-2-butenyl 4-diphosphate <=> Isopentenyl diphosphate. 1-Hydroxy-2-methyl-2-butenyl 4-diphosphate + 2 Reduced ferredoxin + 2 H+ <=> Isopentenyl diphosphate + 2 Oxidized ferredoxin + H2O (R05884, EC 1.17.7.4). Catalysed by 4-hydroxy-3-methylbut-2-en-1-yl diphosphate reductase: ispH (SBP02_16810).
8) Isopentenyl diphosphate <=> Dimethylallyl diphosphate. Reaction R01123.

[Reaction sequence 13 (genes listed for only part of it)]
1) L-Glutamyl-tRNA(Glu) <=> (S)-4-Amino-5-oxopentanoate. Reaction R04109 (hemA), as in step 2 of reaction sequence 3.
2) (S)-4-Amino-5-oxopentanoate <=> 5-Aminolevulinate. Reaction R02272.
3) 5-Aminolevulinate <=> Porphobilinogen. Reaction R00036 (hemB), as in step 4 of reaction sequence 3.
4) Porphobilinogen <=> Hydroxymethylbilane. Reaction R00084 (hemC), as in step 5 of reaction sequence 3.
5) Hydroxymethylbilane <=> Uroporphyrinogen III. Reaction R03165.
6) Uroporphyrinogen III <=> Precorrin 2. 2 S-Adenosyl-L-methionine + Uroporphyrinogen III <=> 2 S-Adenosyl-L-homocysteine + Precorrin 2 (R03194, EC 2.1.1.107). Catalysed by uroporphyrin-III C-methyltransferase / precorrin-2 dehydrogenase / sirohydrochlorin ferrochelatase: cysG (SBP02_10455); uroporphyrin-III C-methyltransferase: cobA (SBP02_11230).
7) Precorrin 2 <=> Sirohydrochlorin. Precorrin 2 + NAD+ <=> Sirohydrochlorin + NADH + H+ (R03947, EC 1.3.1.76). Catalysed by uroporphyrin-III C-methyltransferase / precorrin-2 dehydrogenase / sirohydrochlorin ferrochelatase: cysG.
8) Sirohydrochlorin <=> Siroheme. Siroheme + 2 H+ <=> Fe2+ + Sirohydrochlorin (R02864, EC 4.99.1.4). Catalysed by uroporphyrin-III C-methyltransferase / precorrin-2 dehydrogenase / sirohydrochlorin ferrochelatase: cysG.

[Reaction sequence 14 (genes listed for only part of it)]
1) L-Aspartate <=> 4-Phospho-L-aspartate. Reaction R00480.
2) 4-Phospho-L-aspartate <=> L-Aspartate 4-semialdehyde. L-Aspartate 4-semialdehyde + Orthophosphate + NADP+ <=> 4-Phospho-L-aspartate + NADPH + H+ (R02291, EC 1.2.1.11). Catalysed by aspartate-semialdehyde dehydrogenase: asd (SBP02_07900).
3) L-Aspartate 4-semialdehyde <=> (2S,4S)-4-Hydroxy-2,3,4,5-tetrahydrodipicolinate. Reaction R10147.
4) (2S,4S)-4-Hydroxy-2,3,4,5-tetrahydrodipicolinate <=> 2,3,4,5-Tetrahydrodipicolinate. 2,3,4,5-Tetrahydrodipicolinate + NAD+ + H2O <=> (2S,4S)-4-Hydroxy-2,3,4,5-tetrahydrodipicolinate + NADH + H+ (R04198, EC 1.17.1.8). Catalysed by 4-hydroxy-tetrahydrodipicolinate reductase: dapB (SBP02_03265). Alternatively: 2,3,4,5-Tetrahydrodipicolinate + NADP+ + H2O <=> (2S,4S)-4-Hydroxy-2,3,4,5-tetrahydrodipicolinate + NADPH + H+ (R04199, EC 1.17.1.8). Catalysed by 4-hydroxy-tetrahydrodipicolinate reductase: dapB.
5) 2,3,4,5-Tetrahydrodipicolinate <=> LL-2,6-Diaminoheptanedioate. Reaction R07613.
6) LL-2,6-Diaminoheptanedioate <=> meso-2,6-Diaminoheptanedioate (R02735, EC 5.1.1.7). Catalysed by diaminopimelate epimerase: dapF (SBP02_00970).
7) meso-2,6-Diaminoheptanedioate <=> L-Lysine. meso-2,6-Diaminoheptanedioate <=> L-Lysine + CO2 (R00451, EC 4.1.1.20). Catalysed by diaminopimelate decarboxylase: lysA (SBP02_00975).

[Reaction sequence 15 (genes listed for only part of it)]
1) L-Aspartate <=> 4-Phospho-L-aspartate. Reaction R00480.
2) 4-Phospho-L-aspartate <=> L-Aspartate 4-semialdehyde. Reaction R02291 (asd), as in step 2 of reaction sequence 14.
3) L-Aspartate 4-semialdehyde <=> L-Homoserine. L-Homoserine + NAD+ <=> L-Aspartate 4-semialdehyde + NADH + H+ (R01773, EC 1.1.1.3). Catalysed by homoserine dehydrogenase: SBP02_15305. Alternatively: L-Homoserine + NADP+ <=> L-Aspartate 4-semialdehyde + NADPH + H+ (R01775, EC 1.1.1.3). Catalysed by homoserine dehydrogenase: SBP02_15305.
4) L-Homoserine <=> O-Phospho-L-homoserine. ATP + L-Homoserine <=> ADP + O-Phospho-L-homoserine (R01771, EC 2.7.1.39). Catalysed by phosphoserine / homoserine phosphotransferase: thrH (SBP02_11340).
5) O-Phospho-L-homoserine <=> L-Threonine. O-Phospho-L-homoserine + H2O <=> L-Threonine + Orthophosphate (R01466, EC 4.2.3.1). Catalysed by threonine synthase: thrC (SBP02_15300).

[Reaction sequence 16 (genes listed for only part of it)]
1) Ammonia <=> L-Glutamine. ATP + L-Glutamate + Ammonia <=> ADP + Orthophosphate + L-Glutamine (R00253, EC 6.3.1.2). Catalysed by glutamine synthetase: SBP02_03550.
2) L-Glutamine <=> Carbamoyl phosphate. 2 ATP + L-Glutamine + HCO3- + H2O <=> 2 ADP + Orthophosphate + L-Glutamate + Carbamoyl phosphate (R00575, EC 6.3.5.5). Catalysed by carbamoyl-phosphate synthase large subunit: carB (SBP02_03275); carbamoyl-phosphate synthase small subunit: carA (SBP02_03270).
3) Carbamoyl phosphate <=> L-Citrulline. Carbamoyl phosphate + L-Ornithine <=> Orthophosphate + L-Citrulline (R01398, EC 2.1.3.3). Catalysed by ornithine carbamoyltransferase: argF (SBP02_06250).
4) L-Citrulline <=> N-(L-Arginino)succinate. Reaction R01954.
5) N-(L-Arginino)succinate <=> L-Arginine. N-(L-Arginino)succinate <=> Fumarate + L-Arginine (R01086, EC 4.3.2.1). Catalysed by argininosuccinate lyase: argH (SBP02_01025).
6) L-Arginine <=> CO2 + Ammonia. Reaction R13308.

[Reaction sequence 17]
1) Dimethylallyl diphosphate + Isopentenyl diphosphate <=> Geranyl diphosphate. Dimethylallyl diphosphate + Isopentenyl diphosphate <=> Diphosphate + Geranyl diphosphate (R01658, EC 2.5.1.1). Catalysed by geranylgeranyl diphosphate synthase, type II: ispA (SBP02_17630).
2) Geranyl diphosphate + Isopentenyl diphosphate <=> trans,trans-Farnesyl diphosphate. Geranyl diphosphate + Isopentenyl diphosphate <=> Diphosphate + trans,trans-Farnesyl diphosphate (R02003, EC 2.5.1.10). Catalysed by geranylgeranyl diphosphate synthase, type II: ispA.
3) trans,trans-Farnesyl diphosphate + Isopentenyl diphosphate <=> Geranylgeranyl diphosphate. trans,trans-Farnesyl diphosphate + Isopentenyl diphosphate <=> Diphosphate + Geranylgeranyl diphosphate (R02061, EC 2.5.1.29). Catalysed by geranylgeranyl diphosphate synthase, type II: ispA.

[Further reactions]
3-Oxo-OPC8-CoA <=> OPC6-CoA. OPC6-CoA + Acetyl-CoA <=> CoA + 3-Oxo-OPC8-CoA (R07891, EC 2.3.1.16). Catalysed by acetyl-CoA acyltransferase: fadA (SBP02_12905).
3-Oxo-OPC6-CoA <=> OPC4-CoA. OPC4-CoA + Acetyl-CoA <=> CoA + 3-Oxo-OPC6-CoA (R07895, EC 2.3.1.16). Catalysed by acetyl-CoA acyltransferase: fadA.
3-Oxo-OPC4-CoA <=> (+)-7-Isojasmonic acid CoA. (+)-7-Isojasmonic acid CoA + Acetyl-CoA <=> CoA + 3-Oxo-OPC4-CoA (R07899, EC 2.3.1.16). Catalysed by acetyl-CoA acyltransferase: fadA.
Acetyl-CoA <=> Acetoacetyl-CoA. 2 Acetyl-CoA <=> CoA + Acetoacetyl-CoA (R00238, EC 2.3.1.16, 2.3.1.9). Catalysed by acetyl-CoA C-acetyltransferase: SBP02_03405, SBP02_10125; acetyl-CoA acyltransferase: fadA.
trans-Anhydromevalonate 5-phosphate <=> Isopentenyl phosphate. trans-Anhydromevalonate 5-phosphate <=> Isopentenyl phosphate + CO2 (R12895, EC 4.1.1.126). Catalysed by flavin prenyltransferase: ubiX.
Glyoxylate + L-Glutamate <=> 2-Oxoglutarate + Glycine. Glycine + 2-Oxoglutarate <=> Glyoxylate + L-Glutamate (R00372, EC 2.6.1.-). Catalysed by 2-aminoadipate transaminase: SBP02_12305.
Glycine <=> L-Serine. 5,10-Methylenetetrahydrofolate + Glycine + H2O <=> Tetrahydrofolate + L-Serine (R00945, EC 2.1.2.1). Catalysed by glycine hydroxymethyltransferase: glyA (SBP02_04345), glyA (SBP02_16925), glyA (SBP02_18860).
Hydroxypyruvate <=> D-Glycerate. D-Glycerate + NAD+ <=> Hydroxypyruvate + NADH + H+ (R01388, EC 1.1.1.29). Catalysed by glycerate dehydrogenase: SBP02_04825.

The pathway described above: Biosynthesis of secondary metabolites - Pseudomonas benzenivorans
KEGG pathway pbez01110
Class: Pathway map
